Folate metabolism in Aeromonas dhakensis 173
Subsystem of AGORA2 Aeromonas dhakensis 173, a genome-scale metabolic model of Aeromonas dhakensis 173, version 2.01. It holds 30 reactions and 38 genes.

reaction | equation | compartment | EC | gene rule | PMID
4-amino-4-deoxychorismate synthase | chorismate + L-glutamine => 4-amino-4-deoxychorismate + L-glutamate | cytosol | 2.6.1.85 | 1268076.3.1029_21.peg or 1268076.3.2843_22.peg | -
4-aminobenzoate synthase | 4-amino-4-deoxychorismate => 4-Aminobenzoate + proton + Pyruvate | cytosol | 4.1.3.38 | 1268076.3.1140.peg | -
dihydropteroate synthase | 2-Amino-4-hydroxy-6-hydroxymethyl-7,8-dihydropteridine + 4-Aminobenzoate => Dihydropteroate + Water | cytosol | 2.5.1.15 | (F879_RS0113005 or WP_017779941.1) or WP_026141344.1 | -
dihydrofolate synthase | ATP + Dihydropteroate + L-glutamate => ADP + 7,8-Dihydrofolate + proton + hydrogenphosphate | cytosol | 6.3.2.12 | 1268076.3.782_11_19.peg | -
dihydrofolate reductase | 7,8-Dihydrofolate + Nicotinamide adenine dinucleotide phosphate <=> Folate + Nicotinamide adenine dinucleotide phosphate - reduced | cytosol | 1.5.1.3 | F879_RS0108000 or F879_RS0122035 | -
Dihydrofolate Reductase | 7,8-Dihydrofolate + proton + Nicotinamide adenine dinucleotide phosphate - reduced <=> Nicotinamide adenine dinucleotide phosphate + 5,6,7,8-Tetrahydrofolate | cytosol | 1.5.1.3 | 1268076.3.4179_12.peg or 1268076.3.4351_12.peg | -
5-Formyltetrahydrofolate:L-glutamate N-formiminotransferase | 5-formyltetrahydrofolate(2-) + L-glutamate <=> proton + N-Formyl-L-glutamate + 5,6,7,8-Tetrahydrofolate | cytosol | - | F879_RS0102555 or WP_010635450.1 | -
TetrahydrofolateL-glutamate gamma-ligase (ADP-forming) | ATP + L-glutamate + 5,6,7,8-Tetrahydrofolate => ADP + proton + hydrogenphosphate + Tetrahydrofolyl-[Glu](2) | cytosol | 6.3.2.17 | 1268076.3.782_11_19.peg | -
Formate-Tetrahydrofolate Ligase | ATP + Formate + 5,6,7,8-Tetrahydrofolate => 10-Formyltetrahydrofolate + ADP + hydrogenphosphate | cytosol | 6.3.2.17 | F879_RS0107415 or WP_017779237.1 | -
Folylpolyglutamate Synthetase (10Fthf) | 10-Formyltetrahydrofolate + ATP + 4 L-glutamate => 10-formyltetrahydrofolate-[Glu](5) + ADP + 3 Water + proton + hydrogenphosphate | cytosol | 6.3.2.17 | F879_RS0103985 and F879_RS0103985 | -
formyltetrahydrofolate deformylase | 10-Formyltetrahydrofolate + Water => Formate + proton + 5,6,7,8-Tetrahydrofolate | cytosol | 3.5.1.10 | WP_017780649.1 or F879_RS0118800 | -
Glutamate formiminotransferase (EC 2.1.2.5) @ Glutamate formyltransferase | 5-Formiminotetrahydrofolate + L-glutamate <=> N-Formimidoyl-L-glutamate + proton + 5,6,7,8-Tetrahydrofolate | cytosol | 2.1.2.5 | F879_RS0102555 or WP_010635450.1 | -
Glycine Cleavage System | Glycine + Nicotinamide adenine dinucleotide + 5,6,7,8-Tetrahydrofolate => Carbon dioxide + 5,10-Methylenetetrahydrofolate + Nicotinamide adenine dinucleotide - reduced + Ammonium | cytosol | 2.1.2.10 | WP_026141187.1 or (WP_017778557.1 or F879_RS0101855) | -
methylenetetrahydrofolate reductase NADPH2 | 5-Methyltetrahydrofolate + Nicotinamide adenine dinucleotide phosphate <=> 2 proton + 5,10-Methylenetetrahydrofolate + Nicotinamide adenine dinucleotide phosphate - reduced | cytosol | 1.5.1.20 | F879_RS0120705 or WP_017780899.1 | -
Methylenetetrahydrofolate Dehydrogenase (NADP) | 5,10-Methylenetetrahydrofolate + Nicotinamide adenine dinucleotide phosphate <=> 5,10-Methenyltetrahydrofolate + Nicotinamide adenine dinucleotide phosphate - reduced | cytosol | 1.5.1.5 | F879_RS0113535 and F879_RS0113535 | -
aminomethyltransferase | 5-formyltetrahydrofolate(2-) + proton <=> Water + 5,10-Methenyltetrahydrofolate | cytosol | - | WP_017778557.1 or F879_RS0101855 | -
Methenyltetrahydrofolate Cyclohydrolase | Water + 5,10-Methenyltetrahydrofolate <=> 10-Formyltetrahydrofolate + proton | cytosol | 3.5.4.9 | (WP_017779237.1 or F879_RS0107415) or (F879_RS0113535 and F879_RS0113535) | -
rxn03005 | N2-Formyl-N1-(5-phospho-D-ribosyl)glycinamide + 2 proton + 5,6,7,8-Tetrahydrofolate <=> N1-(5-Phospho-D-ribosyl)glycinamide + Water + 5,10-Methenyltetrahydrofolate | cytosol | - | WP_017778557.1 or F879_RS0101855 | -
dihydropteroate synthase | 2-Amino-4-hydroxy-6-hydroxymethyl-7,8-dihydropteridine diphosphate + 4-Aminobenzoate => Dihydropteroate + Diphosphate | cytosol | 2.5.1.15 | 1268076.3.2565.peg | -
alkaline phosphatase (Dihydroneopterin) | 7,8-dihydroneopterin 3-triphosphate(4-) + 3 Water => Dihydroneopterin + 2 proton + 3 hydrogenphosphate | cytosol | 3.1.3.1 | WP_005299588.1 or F879_RS0101695 or WP_005302718.1 or WP_017778539.1 or F879_RS0101690 | -
dihydroneopterin aldolase | Dihydroneopterin => 2-Amino-4-hydroxy-6-hydroxymethyl-7,8-dihydropteridine + glycolaldehyde | cytosol | 4.1.2.25 | 1268076.3.1199_7.peg | -
2-amino-4-hydroxy-6-hydroxymethyldihydropteridine diphosphokinase | 2-Amino-4-hydroxy-6-hydroxymethyl-7,8-dihydropteridine + ATP => 2-Amino-4-hydroxy-6-hydroxymethyl-7,8-dihydropteridine diphosphate + AMP + proton | cytosol | 2.7.6.3 | 1268076.3.1198.peg or 1268076.3.1582.peg or 1268076.3.3518.peg | -
Meso-diaminopimelate D-dehydrogenase | meso-2,6-Diaminoheptanedioate + Water + Nicotinamide adenine dinucleotide phosphate <=> proton + L-2-Amino-6-oxopimelate + Nicotinamide adenine dinucleotide phosphate - reduced + Ammonium | cytosol | 1.4.1.16 | 1268076.3.2319.peg | -
Dihydroneopterin triphosphate pyrophosphatase | 7,8-dihydroneopterin 3-triphosphate(4-) + Water => Dihydroneopterin monophosphate + proton + Diphosphate | cytosol | 3.6.1.- | - | -
Dihydroneopterin monophosphate dephosphorylase | Dihydroneopterin monophosphate + Water => Dihydroneopterin + hydrogenphosphate | cytosol | 3.6.1.- | - | -
5-Formethyltetrahydrofolate Cyclo-Ligase | 5-formyltetrahydrofolate(2-) + ATP => ADP + 5,10-Methenyltetrahydrofolate + hydrogenphosphate | cytosol | 6.3.3.2 | WP_017780749.1 or F879_RS0119575 | -
GTP 7, 8-8, 9-Dihydrolase | GTP + Water => Formamidopyrimidine nucleoside triphosphate | cytosol | 3.5.4.16 | F879_RS0107425 | -
Formamidopyrimidine Nucleoside Triphosphate 7, 8-8, 9-Dihydrolase | Formamidopyrimidine nucleoside triphosphate + Water => 2,5-Diaminopyrimidine nucleoside triphosphate + Formate + proton | cytosol | 3.5.4.16 | F879_RS0107425 | -
GTP 7, 8-8, 9-Dihydrolase | 2,5-Diaminopyrimidine nucleoside triphosphate => 2,5-Diamino-6-(5-triphosphoryl-3,4-trihydroxy-2-oxopentyl)- amino-4-oxopyrimidine | cytosol | 3.5.4.16 | F879_RS0107425 | -
2-Amino-4-Hydroxy-6- (Erythro-1, 2, 3-Trihydroxypropyl) Dihydropteridine Triphosphate 7, 8-8, 9-Dihydrolase | 7,8-dihydroneopterin 3-triphosphate(4-) + Water => 2,5-Diamino-6-(5-triphosphoryl-3,4-trihydroxy-2-oxopentyl)- amino-4-oxopyrimidine | cytosol | 3.5.4.16 | F879_RS0107425 | -

Genes: F879_RS0102555, WP_010635450.1, 1268076.3.1140.peg, 1268076.3.1029_21.peg, 1268076.3.2843_22.peg, WP_005299588.1, F879_RS0101695, WP_005302718.1, WP_017778539.1, F879_RS0101690, 1268076.3.2319.peg, F879_RS0108000, F879_RS0122035, 1268076.3.4179_12.peg, 1268076.3.4351_12.peg, 1268076.3.782_11_19.peg, 1268076.3.1199_7.peg, F879_RS0113005, WP_017779941.1, WP_026141344.1, 1268076.3.2565.peg, WP_017778557.1, F879_RS0101855, F879_RS0103985, WP_017780749.1, F879_RS0119575, WP_017780649.1, F879_RS0118800, F879_RS0107415, WP_017779237.1, WP_026141187.1, 1268076.3.1198.peg, 1268076.3.1582.peg, 1268076.3.3518.peg, F879_RS0120705, WP_017780899.1, F879_RS0113535, F879_RS0107425